A KEGG organism pathway
Organism: Pseudocoprococcus catus (Prokaryotes > Bacteria > Clostridia > Pseudocoprococcus) (part 2 of 5)
Projected from a reference pathway through KEGG orthologs, so not all of it need apply to this organism.

[Reaction sequence 12]
1. L-Glutamate <=> N-Acetyl-L-glutamate. Acetyl-CoA + L-Glutamate <=> CoA + N-Acetyl-L-glutamate (R00259, EC 2.3.1.1). Catalysed by glutamate N-acetyltransferase / amino-acid N-acetyltransferase: CC1_23150; N-acetylglutamate synthase: CC1_23160.
2. N-Acetyl-L-glutamate <=> N-Acetyl-L-glutamate 5-phosphate. ATP + N-Acetyl-L-glutamate <=> ADP + N-Acetyl-L-glutamate 5-phosphate (R02649, EC 2.7.2.8). Catalysed by acetylglutamate kinase: CC1_14240, CC1_23140.
3. N-Acetyl-L-glutamate 5-phosphate <=> N-Acetyl-L-glutamate 5-semialdehyde. N-Acetyl-L-glutamate 5-semialdehyde + Orthophosphate + NADP+ <=> N-Acetyl-L-glutamate 5-phosphate + NADPH + H+ (R03443, EC 1.2.1.38). Catalysed by N-acetyl-gamma-glutamyl-phosphate reductase: CC1_23170.
4. N-Acetyl-L-glutamate 5-semialdehyde <=> N-Acetylornithine. N-Acetylornithine + 2-Oxoglutarate <=> N-Acetyl-L-glutamate 5-semialdehyde + L-Glutamate (R02283, EC 2.6.1.11). Catalysed by acetylornithine/N-succinyldiaminopimelate aminotransferase: CC1_23130.
5. N-Acetylornithine <=> L-Ornithine. N-Acetylornithine + L-Glutamate <=> L-Ornithine + N-Acetyl-L-glutamate (R02282, EC 2.3.1.35). Catalysed by glutamate N-acetyltransferase / amino-acid N-acetyltransferase: CC1_23150.

[Reaction sequence 13]
1. L-Aspartate <=> Iminoaspartate. L-Aspartate + Oxygen <=> Iminoaspartate + Hydrogen peroxide (R00481, EC 1.4.3.16). Catalysed by L-aspartate oxidase: CC1_05290.
2. Iminoaspartate <=> Quinolinate. Quinolinate + 2 H2O + Orthophosphate <=> Iminoaspartate + Glycerone phosphate (R04292, EC 2.5.1.72). Catalysed by quinolinate synthase: CC1_05320.
3. Quinolinate <=> Nicotinate D-ribonucleotide. Nicotinate D-ribonucleotide + Diphosphate + CO2 <=> Quinolinate + 5-Phospho-alpha-D-ribose 1-diphosphate (R03348, EC 2.4.2.19). Catalysed by nicotinate-nucleotide pyrophosphorylase (carboxylating): CC1_05300.
4. Nicotinate D-ribonucleotide <=> Deamino-NAD+. ATP + Nicotinate D-ribonucleotide <=> Diphosphate + Deamino-NAD+ (R03005, EC 2.7.7.18). Catalysed by nicotinate-nucleotide adenylyltransferase: CC1_19000.
5. Deamino-NAD+ <=> NAD+. ATP + Deamino-NAD+ + L-Glutamine + H2O <=> AMP + Diphosphate + NAD+ + L-Glutamate (R00257, EC 6.3.5.1). Catalysed by NAD+ synthase (glutamine-hydrolysing): CC1_33710.

[Reaction sequence 14]
1. D-Fructose 6-phosphate + D-Glyceraldehyde 3-phosphate <=> D-Erythrose 4-phosphate + D-Xylulose 5-phosphate (R01067, EC 2.2.1.1). Catalysed by transketolase: CC1_24740.
2. D-Erythrose 4-phosphate + D-Fructose 6-phosphate <=> Sedoheptulose 7-phosphate + D-Glyceraldehyde 3-phosphate. Sedoheptulose 7-phosphate + D-Glyceraldehyde 3-phosphate <=> D-Erythrose 4-phosphate + D-Fructose 6-phosphate (R08575, EC 2.2.1.2). Catalysed by transaldolase: CC1_27670.
3. Sedoheptulose 7-phosphate + D-Glyceraldehyde 3-phosphate <=> D-Ribose 5-phosphate + D-Xylulose 5-phosphate (R01641, EC 2.2.1.1). Catalysed by transketolase: CC1_24740.
4. D-Xylulose 5-phosphate <=> D-Ribulose 5-phosphate. D-Ribulose 5-phosphate <=> D-Xylulose 5-phosphate (R01529, EC 5.1.3.1). Catalysed by ribulose-phosphate 3-epimerase: CC1_25000.
5. D-Ribulose 5-phosphate <=> D-Ribose 5-phosphate. D-Ribose 5-phosphate <=> D-Ribulose 5-phosphate (R01056, EC 5.3.1.6). Catalysed by ribose 5-phosphate isomerase B: CC1_07340.

[Reaction sequence 15]
1. Tetrahydrofolate <=> 5,10-Methylenetetrahydrofolate. 5,10-Methylenetetrahydrofolate + Glycine + H2O <=> Tetrahydrofolate + L-Serine (R00945, EC 2.1.2.1). Catalysed by glycine hydroxymethyltransferase: CC1_33820.
2. 5,10-Methylenetetrahydrofolate <=> 5,10-Methenyltetrahydrofolate. 5,10-Methylenetetrahydrofolate + NADP+ <=> 5,10-Methenyltetrahydrofolate + NADPH (R01220, EC 1.5.1.5). Catalysed by methylenetetrahydrofolate dehydrogenase (NADP+) / methenyltetrahydrofolate cyclohydrolase: CC1_19980.
3. 5,10-Methenyltetrahydrofolate <=> 10-Formyltetrahydrofolate. 5,10-Methenyltetrahydrofolate + H2O <=> 10-Formyltetrahydrofolate + H+ (R01655, EC 3.5.4.9). Catalysed by methylenetetrahydrofolate dehydrogenase (NADP+) / methenyltetrahydrofolate cyclohydrolase: CC1_19980.
4. 10-Formyltetrahydrofolate <=> Tetrahydrofolate. Tetrahydrofolate + Formate + ATP <=> ADP + Orthophosphate + 10-Formyltetrahydrofolate (R00943, EC 6.3.4.3). Catalysed by formate--tetrahydrofolate ligase: CC1_19990.

[Reaction sequence 16]
1. 3-Methyl-2-oxobutanoic acid + Acetyl-CoA <=> alpha-Isopropylmalate. alpha-Isopropylmalate + CoA <=> Acetyl-CoA + 3-Methyl-2-oxobutanoic acid + H2O (R01213, EC 2.3.3.13). Catalysed by 2-isopropylmalate synthase: CC1_32490.
2. alpha-Isopropylmalate => (2R,3S)-3-Isopropylmalate. alpha-Isopropylmalate <=> 2-Isopropylmaleate + H2O (R03968, EC 4.2.1.33). Catalysed by 3-isopropylmalate/(R)-2-methylmalate dehydratase large subunit: CC1_20220, CC1_20240; 3-isopropylmalate/(R)-2-methylmalate dehydratase small subunit: CC1_20230, CC1_20250. Then: (2R,3S)-3-Isopropylmalate <=> 2-Isopropylmaleate + H2O (R04001, EC 4.2.1.33). Catalysed by 3-isopropylmalate/(R)-2-methylmalate dehydratase large subunit: CC1_20220, CC1_20240; 3-isopropylmalate/(R)-2-methylmalate dehydratase small subunit: CC1_20230, CC1_20250.
3. (2R,3S)-3-Isopropylmalate <=> 4-Methyl-2-oxopentanoate. (2R,3S)-3-Isopropylmalate + NAD+ <=> (2S)-2-Isopropyl-3-oxosuccinate + NADH + H+ (R04426, EC 1.1.1.85). Catalysed by 3-isopropylmalate dehydrogenase: CC1_34230. Then: 4-Methyl-2-oxopentanoate + CO2 <=> (2S)-2-Isopropyl-3-oxosuccinate (R01652). Non-enzymatic.

[Reaction sequence 17]
1. D-Glucose 1-phosphate <=> dTDP-glucose. dTTP + D-Glucose 1-phosphate <=> Diphosphate + dTDP-glucose (R02328, EC 2.7.7.24). Catalysed by glucose-1-phosphate thymidylyltransferase: CC1_04000.
2. dTDP-glucose <=> dTDP-4-oxo-6-deoxy-D-glucose. dTDP-glucose <=> dTDP-4-oxo-6-deoxy-D-glucose + H2O (R06513, EC 4.2.1.46). Catalysed by dTDP-glucose 4,6-dehydratase: CC1_04010.
3. dTDP-4-oxo-6-deoxy-D-glucose <=> dTDP-4-dehydro-beta-L-rhamnose (R06514, EC 5.1.3.13). Catalysed by dTDP-4-dehydrorhamnose 3,5-epimerase: CC1_04030.
4. dTDP-4-dehydro-beta-L-rhamnose <=> dTDP-L-rhamnose. dTDP-L-rhamnose + NADP+ <=> dTDP-4-dehydro-beta-L-rhamnose + NADPH + H+ (R02777, EC 1.1.1.133). Catalysed by dTDP-4-dehydrorhamnose reductase: CC1_04020, CC1_27530.

[Reaction sequence 18]
1. GMP <=> Guanosine. GMP + H2O <=> Guanosine + Orthophosphate (R01227, EC 3.1.3.5). Catalysed by 5'-nucleotidase: CC1_24850; 5'-nucleotidase / UDP-sugar diphosphatase: CC1_20030.
2. Guanosine <=> Guanine. Guanosine + Orthophosphate <=> Guanine + alpha-D-Ribose 1-phosphate (R02147, EC 2.4.2.1). Catalysed by purine-nucleoside phosphorylase: CC1_00790; purine-nucleoside/S-methyl-5'-thioadenosine phosphorylase / adenosine deaminase: CC1_17440.
3. Guanine <=> Xanthine. Guanine + H2O <=> Xanthine + Ammonia (R01676, EC 3.5.4.3). Catalysed by guanine deaminase: CC1_00160, CC1_24560.
4. Xanthine <=> Urate. Reaction R02103 (CC1_24550, CC1_24540, CC1_24580, CC1_24530), as in step 7 of reaction sequence 11.

[Reaction sequence 19]
1. 5-(2-Hydroxyethyl)-4-methylthiazole <=> 4-Methyl-5-(2-phosphooxyethyl)thiazole. ATP + 5-(2-Hydroxyethyl)-4-methylthiazole <=> ADP + 4-Methyl-5-(2-phosphooxyethyl)thiazole (R04448, EC 2.7.1.50). Catalysed by hydroxyethylthiazole kinase: CC1_30730.
2. New starting compound: 4-Amino-5-hydroxymethyl-2-methylpyrimidine <=> 4-Amino-2-methyl-5-(phosphooxymethyl)pyrimidine. ATP + 4-Amino-5-hydroxymethyl-2-methylpyrimidine <=> ADP + 4-Amino-2-methyl-5-(phosphooxymethyl)pyrimidine (R03471, EC 2.7.1.49). Catalysed by hydroxymethylpyrimidine/phosphomethylpyrimidine kinase: CC1_10440.
3. 4-Amino-2-methyl-5-(phosphooxymethyl)pyrimidine <=> 4-Amino-5-hydroxymethyl-2-methylpyrimidine diphosphate. ATP + 4-Amino-2-methyl-5-(phosphooxymethyl)pyrimidine <=> ADP + 4-Amino-5-hydroxymethyl-2-methylpyrimidine diphosphate (R04509, EC 2.7.4.7). Catalysed by hydroxymethylpyrimidine/phosphomethylpyrimidine kinase: CC1_10440.
4. 4-Amino-5-hydroxymethyl-2-methylpyrimidine diphosphate + 4-Methyl-5-(2-phosphooxyethyl)thiazole <=> Thiamin monophosphate. 4-Amino-5-hydroxymethyl-2-methylpyrimidine diphosphate + 4-Methyl-5-(2-phosphooxyethyl)thiazole <=> Diphosphate + Thiamin monophosphate (R03223, EC 2.5.1.3). Catalysed by thiamine-phosphate pyrophosphorylase: CC1_30740.

[Reaction sequence 20]
1. 3-Phospho-D-glycerate <=> 3-Phosphonooxypyruvate. 3-Phospho-D-glycerate + NAD+ <=> 3-Phosphonooxypyruvate + NADH + H+ (R01513, EC 1.1.1.95). Catalysed by D-3-phosphoglycerate dehydrogenase / 2-oxoglutarate reductase: CC1_34270.
2. 3-Phosphonooxypyruvate <=> O-Phospho-L-serine. O-Phospho-L-serine + 2-Oxoglutarate <=> 3-Phosphonooxypyruvate + L-Glutamate (R04173, EC 2.6.1.52). Catalysed by phosphoserine aminotransferase: CC1_34260.
3. O-Phospho-L-serine <=> L-Serine. O-Phospho-L-serine + H2O <=> L-Serine + Orthophosphate (R00582, EC 3.1.3.3). Catalysed by phosphoserine / homoserine phosphotransferase: CC1_03980.

[Reaction sequence 21]
1. L-Glutamate <=> L-Glutamyl 5-phosphate. ATP + L-Glutamate <=> ADP + L-Glutamyl 5-phosphate (R00239, EC 2.7.2.11). Catalysed by glutamate 5-kinase: CC1_17870.
2. L-Glutamyl 5-phosphate <=> L-Glutamate 5-semialdehyde. L-Glutamate 5-semialdehyde + Orthophosphate + NADP+ <=> L-Glutamyl 5-phosphate + NADPH + H+ (R03313, EC 1.2.1.41). Catalysed by glutamate-5-semialdehyde dehydrogenase: CC1_17900.
3. L-Glutamate 5-semialdehyde <=> (S)-1-Pyrroline-5-carboxylate. L-Glutamate 5-semialdehyde <=> (S)-1-Pyrroline-5-carboxylate + H2O (R03314). Non-enzymatic.
4. (S)-1-Pyrroline-5-carboxylate <=> L-Proline. L-Proline + NADP+ <=> (S)-1-Pyrroline-5-carboxylate + NADPH + H+ (R01251, EC 1.5.1.2). Catalysed by pyrroline-5-carboxylate reductase: CC1_19140.

[Reaction sequence 22]
1. Carbamoyl phosphate + L-Ornithine <=> L-Citrulline. Carbamoyl phosphate + L-Ornithine <=> Orthophosphate + L-Citrulline (R01398, EC 2.1.3.3). Catalysed by ornithine carbamoyltransferase: CC1_29550.
2. L-Citrulline + L-Aspartate <=> N-(L-Arginino)succinate. ATP + L-Citrulline + L-Aspartate <=> AMP + Diphosphate + N-(L-Arginino)succinate (R01954, EC 6.3.4.5). Catalysed by argininosuccinate synthase: CC1_23180.
3. N-(L-Arginino)succinate <=> L-Arginine + Fumarate. N-(L-Arginino)succinate <=> Fumarate + L-Arginine (R01086, EC 4.3.2.1). Catalysed by argininosuccinate lyase: CC1_34310.

[Reaction sequence 23 (genes listed for only part of it)]
1. D-Glucose 1-phosphate <=> UDP-glucose. Reaction R00289. No gene is listed for this step.
2. UDP-glucose <=> Amylose. Reaction R00292. No gene is listed for this step.
3. From the substrate of step 1: D-Glucose 1-phosphate <=> ADP-glucose. ATP + D-Glucose 1-phosphate <=> Diphosphate + ADP-glucose (R00948, EC 2.7.7.27). Catalysed by glucose-1-phosphate adenylyltransferase: CC1_15440.
4. ADP-glucose <=> Amylose. ADP-glucose + Amylose <=> ADP + Amylose (R02421, EC 2.4.1.21). Catalysed by starch synthase: CC1_01310.
5. Amylose <=> Starch (R02110, EC 2.4.1.18). Catalysed by 1,4-alpha-glucan branching enzyme: CC1_11950.

[Reaction sequence 24]
1. L-Serine <=> O-Acetyl-L-serine. L-Serine + Acetyl-CoA <=> O-Acetyl-L-serine + CoA (R00586, EC 2.3.1.30). Catalysed by serine O-acetyltransferase: CC1_29810.
2. O-Acetyl-L-serine + Hydrogen sulfide <=> L-Cysteine. O-Acetyl-L-serine + Hydrogen sulfide <=> L-Cysteine + Acetate (R00897, EC 2.5.1.47). Catalysed by cysteine synthase: CC1_25330.

[Reaction sequence 25]
1. Acetyl-CoA <=> Acetyl phosphate. Acetyl-CoA + Orthophosphate <=> CoA + Acetyl phosphate (R00230, EC 2.3.1.8). Catalysed by phosphate acetyltransferase: CC1_33100.
2. Acetyl phosphate <=> Acetate. ATP + Acetate <=> ADP + Acetyl phosphate (R00315, EC 2.7.2.1). Catalysed by acetate kinase: CC1_10270.

[Reaction sequence 26]
1. UDP-glucose <=> UDP-glucuronate. UDP-glucose + H2O + 2 NAD+ <=> UDP-glucuronate + 2 NADH + 2 H+ (R00286, EC 1.1.1.22). Catalysed by UDPglucose 6-dehydrogenase: CC1_04400.
2. UDP-glucuronate <=> UDP-D-galacturonate (R01385, EC 5.1.3.6). Catalysed by UDP-glucuronate 4-epimerase: CC1_04390.

[Reaction sequence 27]
1. UDP-glucose <=> UDP-alpha-D-galactose (R00291, EC 5.1.3.2). Catalysed by UDP-glucose 4-epimerase: CC1_00320.
2. UDP-alpha-D-galactose <=> UDP-alpha-D-galactofuranose (R00505, EC 5.4.99.9). Catalysed by UDP-galactopyranose mutase: CC1_04760.

[Reaction sequence 28 (genes listed for only part of it)]
1. Uroporphyrinogen III <=> Precorrin 2. 2 S-Adenosyl-L-methionine + Uroporphyrinogen III <=> 2 S-Adenosyl-L-homocysteine + Precorrin 2 (R03194, EC 2.1.1.107). Catalysed by uroporphyrinogen III methyltransferase / synthase: CC1_32790.
2. Precorrin 2 <=> Sirohydrochlorin. Precorrin 2 + NAD+ <=> Sirohydrochlorin + NADH + H+ (R03947, EC 1.3.1.76). Catalysed by precorrin-2 dehydrogenase: CC1_32780.
3. Sirohydrochlorin <=> Cobalt-sirohydrochlorin. Sirohydrochlorin + Cobalt ion <=> Cobalt-sirohydrochlorin + 2 H+ (R05807, EC 4.99.1.3). Catalysed by sirohydrochlorin cobaltochelatase: CC1_10340, CC1_20470.
4. Cobalt-sirohydrochlorin <=> Cobalt-factor III. Reaction R05808. No gene is listed for this step.
5. Cobalt-factor III <=> Cobalt-precorrin 4. Reaction R11580. No gene is listed for this step.
6. Cobalt-precorrin 4 <=> Cobalt-precorrin 5A. Cobalt-precorrin 4 + S-Adenosyl-L-methionine <=> Cobalt-precorrin 5A + S-Adenosyl-L-homocysteine (R05810, EC 2.1.1.271). Catalysed by precorrin-4/cobalt-precorrin-4 C11-methyltransferase: CC1_12480.
7. Cobalt-precorrin 5A <=> Cobalt-precorrin 5B. Cobalt-precorrin 5A + H2O <=> Cobalt-precorrin 5B + Acetaldehyde (R07772, EC 3.7.1.12). Catalysed by cobalt-precorrin 5A hydrolase: CC1_12490.
8. Cobalt-precorrin 5B <=> Cobalt-precorrin 6. Cobalt-precorrin 5B + S-Adenosyl-L-methionine <=> Cobalt-precorrin 6 + S-Adenosyl-L-homocysteine (R07773, EC 2.1.1.195). Catalysed by cobalt-precorrin-5B (C1)-methyltransferase: CC1_12460.
9. Cobalt-precorrin 6 <=> Cobalt-dihydro-precorrin 6. Reaction R05812. No gene is listed for this step.
10. Cobalt-dihydro-precorrin 6 <=> Cobalt-precorrin 7. Cobalt-dihydro-precorrin 6 + S-Adenosyl-L-methionine <=> Cobalt-precorrin 7 + S-Adenosyl-L-homocysteine + CO2 (R07774, EC 2.1.1.196). Catalysed by precorrin-6B C5,15-methyltransferase / cobalt-precorrin-6B C5,C15-methyltransferase: CC1_11750.
11. Cobalt-precorrin 7 <=> Cobalt-precorrin 8. Cobalt-precorrin 7 + S-Adenosyl-L-methionine <=> Cobalt-precorrin 8 + S-Adenosyl-L-homocysteine (R07775, EC 2.1.1.289). Catalysed by precorrin-6B C5,15-methyltransferase / cobalt-precorrin-6B C5,C15-methyltransferase: CC1_11750.
12. Cobalt-precorrin 8 <=> Cobyrinate (R05814, EC 5.4.99.60). Catalysed by precorrin-8X/cobalt-precorrin-8 methylmutase: CC1_11840.
13. Cobyrinate <=> Cob(II)yrinate a,c diamide. Cobyrinate + 2 L-Glutamine + 2 ATP + 2 H2O <=> Cob(II)yrinate a,c diamide + 2 L-Glutamate + 2 ADP + 2 Orthophosphate (R05815, EC 6.3.5.11). Catalysed by cobyrinic acid a,c-diamide synthase: CC1_11760.

[Reaction sequence 29 (genes listed for only part of it)]
1. GTP <=> Formamidopyrimidine nucleoside triphosphate. Reaction R00428 (CC1_20080), as in step 1 of reaction sequence 9.
2. Formamidopyrimidine nucleoside triphosphate <=> 2,5-Diaminopyrimidine nucleoside triphosphate. Reaction R05046 (CC1_20080), as in step 2 of reaction sequence 9.
3. 2,5-Diaminopyrimidine nucleoside triphosphate <=> 2,5-Diamino-6-(5'-triphosphoryl-3',4'-trihydroxy-2'-oxopentyl)-amino-4-oxopyrimidine. Reaction R05048 (CC1_20080), as in step 3 of reaction sequence 9.
4. 2,5-Diamino-6-(5'-triphosphoryl-3',4'-trihydroxy-2'-oxopentyl)-amino-4-oxopyrimidine <=> 7,8-Dihydroneopterin 3'-triphosphate. Reaction R04639 (CC1_20080), as in step 4 of reaction sequence 9.
5. 7,8-Dihydroneopterin 3'-triphosphate <=> Dihydroneopterin phosphate. Reaction R04638. No gene is listed for this step.
6. Dihydroneopterin phosphate <=> 7,8-Dihydroneopterin. Reaction R04621. No gene is listed for this step.
7. 7,8-Dihydroneopterin <=> 6-(Hydroxymethyl)-7,8-dihydropterin. Reaction R03504. No gene is listed for this step.
8. 6-(Hydroxymethyl)-7,8-dihydropterin <=> 6-Hydroxymethyl-7,8-dihydropterin diphosphate. Reaction R03503. No gene is listed for this step.
9. From the product of step 7: 6-(Hydroxymethyl)-7,8-dihydropterin <=> Dihydropteroate. 6-(Hydroxymethyl)-7,8-dihydropterin + 4-Aminobenzoate <=> Dihydropteroate + H2O (R03066, EC 2.5.1.15). Catalysed by dihydropteroate synthase: CC1_16500.
10. From the product of step 8: 6-Hydroxymethyl-7,8-dihydropterin diphosphate <=> Dihydropteroate. 6-Hydroxymethyl-7,8-dihydropterin diphosphate + 4-Aminobenzoate <=> Diphosphate + Dihydropteroate (R03067, EC 2.5.1.15). Catalysed by dihydropteroate synthase: CC1_16500.
11. Dihydropteroate <=> Dihydrofolate. ATP + Dihydropteroate + L-Glutamate <=> ADP + Orthophosphate + Dihydrofolate (R02237, EC 6.3.2.12, 6.3.2.17). Catalysed by dihydrofolate synthase / folylpolyglutamate synthase: CC1_14540, CC1_16480.
12. Dihydrofolate <=> Tetrahydrofolate. Tetrahydrofolate + NAD+ <=> Dihydrofolate + NADH + H+ (R00936, EC 1.5.1.3). Catalysed by dihydrofolate reductase: CC1_24950. Alternatively: Tetrahydrofolate + NADP+ <=> Dihydrofolate + NADPH + H+ (R00939, EC 1.5.1.3). Catalysed by dihydrofolate reductase: CC1_24950.

[Reaction sequence 30 (genes listed for only part of it)]
1. L-Aspartate <=> 4-Phospho-L-aspartate. Reaction R00480 (CC1_07250), as in step 1 of reaction sequence 7.
2. 4-Phospho-L-aspartate <=> L-Aspartate 4-semialdehyde. Reaction R02291 (CC1_33020), as in step 2 of reaction sequence 7.
3. L-Aspartate 4-semialdehyde <=> (2S,4S)-4-Hydroxy-2,3,4,5-tetrahydrodipicolinate. Reaction R10147 (CC1_03880, CC1_33680), as in step 3 of reaction sequence 7.
4. (2S,4S)-4-Hydroxy-2,3,4,5-tetrahydrodipicolinate <=> 2,3,4,5-Tetrahydrodipicolinate. Reaction R04198 (CC1_33690), as in step 4 of reaction sequence 7. Alternatively: Reaction R04199 (CC1_33690), as in step 4 of reaction sequence 7.
5. 2,3,4,5-Tetrahydrodipicolinate <=> N-Succinyl-2-L-amino-6-oxoheptanedioate. Reaction R04365. No gene is listed for this step.
6. N-Succinyl-2-L-amino-6-oxoheptanedioate <=> N-Succinyl-LL-2,6-diaminoheptanedioate. N-Succinyl-LL-2,6-diaminoheptanedioate + 2-Oxoglutarate <=> N-Succinyl-2-L-amino-6-oxoheptanedioate + L-Glutamate (R04475, EC 2.6.1.17). Catalysed by acetylornithine/N-succinyldiaminopimelate aminotransferase: CC1_23130.
7. N-Succinyl-LL-2,6-diaminoheptanedioate <=> LL-2,6-Diaminoheptanedioate. N-Succinyl-LL-2,6-diaminoheptanedioate + H2O <=> Succinate + LL-2,6-Diaminoheptanedioate (R02734, EC 3.5.1.18). Catalysed by succinyl-diaminopimelate desuccinylase: CC1_03600, CC1_23920.
8. LL-2,6-Diaminoheptanedioate <=> meso-2,6-Diaminoheptanedioate. Reaction R02735 (CC1_07110), as in step 6 of reaction sequence 7.
9. meso-2,6-Diaminoheptanedioate <=> L-Lysine. Reaction R00451 (CC1_24920), as in step 7 of reaction sequence 7.

[Reaction sequence 31 (genes listed for only part of it)]
1. GTP <=> 2,5-Diamino-6-(5-phospho-D-ribosylamino)pyrimidin-4(3H)-one. GTP + 4 H2O <=> Formate + 2,5-Diamino-6-(5-phospho-D-ribosylamino)pyrimidin-4(3H)-one + 2 Orthophosphate (R00425, EC 3.5.4.25). Catalysed by 3,4-dihydroxy 2-butanone 4-phosphate synthase / GTP cyclohydrolase II: CC1_16240.
2. 2,5-Diamino-6-(5-phospho-D-ribosylamino)pyrimidin-4(3H)-one <=> 5-Amino-6-(5'-phosphoribosylamino)uracil. 2,5-Diamino-6-(5-phospho-D-ribosylamino)pyrimidin-4(3H)-one + H2O <=> 5-Amino-6-(5'-phosphoribosylamino)uracil + Ammonia (R03459, EC 3.5.4.26). Catalysed by diaminohydroxyphosphoribosylaminopyrimidine deaminase / 5-amino-6-(5-phosphoribosylamino)uracil reductase: CC1_16220.
3. 5-Amino-6-(5'-phosphoribosylamino)uracil <=> 5-Amino-6-(5'-phospho-D-ribitylamino)uracil. 5-Amino-6-(5'-phospho-D-ribitylamino)uracil + NADP+ <=> 5-Amino-6-(5'-phosphoribosylamino)uracil + NADPH + H+ (R03458, EC 1.1.1.193). Catalysed by diaminohydroxyphosphoribosylaminopyrimidine deaminase / 5-amino-6-(5-phosphoribosylamino)uracil reductase: CC1_16220.
4. 5-Amino-6-(5'-phospho-D-ribitylamino)uracil <=> 5-Amino-6-(1-D-ribitylamino)uracil. Reaction R07280. No gene is listed for this step.
5. New starting compound: D-Ribulose 5-phosphate <=> L-3,4-Dihydroxybutan-2-one 4-phosphate. D-Ribulose 5-phosphate <=> L-3,4-Dihydroxybutan-2-one 4-phosphate + Formate (R07281, EC 4.1.99.12). Catalysed by 3,4-dihydroxy 2-butanone 4-phosphate synthase / GTP cyclohydrolase II: CC1_16240.
6. 5-Amino-6-(1-D-ribitylamino)uracil + L-3,4-Dihydroxybutan-2-one 4-phosphate <=> 6,7-Dimethyl-8-(D-ribityl)lumazine. 5-Amino-6-(1-D-ribitylamino)uracil + L-3,4-Dihydroxybutan-2-one 4-phosphate <=> 6,7-Dimethyl-8-(D-ribityl)lumazine + 2 H2O + Orthophosphate (R04457, EC 2.5.1.78). Catalysed by 6,7-dimethyl-8-ribityllumazine synthase: CC1_16250.
7. 6,7-Dimethyl-8-(D-ribityl)lumazine <=> Riboflavin. 2 6,7-Dimethyl-8-(D-ribityl)lumazine <=> Riboflavin + 5-Amino-6-(1-D-ribitylamino)uracil (R00066, EC 2.5.1.9). Catalysed by riboflavin synthase: CC1_16230.
8. Riboflavin <=> FMN. ATP + Riboflavin <=> ADP + FMN (R00549, EC 2.7.1.26). Catalysed by riboflavin kinase / FMN adenylyltransferase: CC1_30030.
9. FMN <=> FAD. ATP + FMN <=> Diphosphate + FAD (R00161, EC 2.7.7.2). Catalysed by riboflavin kinase / FMN adenylyltransferase: CC1_30030.

[Reaction sequence 32 (genes listed for only part of it)]
1. beta-D-Glucose 6-phosphate <=> D-Glucono-1,5-lactone 6-phosphate. Reaction R02736 or R10907. No gene is listed for this step.
2. D-Glucono-1,5-lactone 6-phosphate <=> 6-Phospho-D-gluconate. D-Glucono-1,5-lactone 6-phosphate + H2O <=> 6-Phospho-D-gluconate (R02035, EC 3.1.1.31). Catalysed by 6-phosphogluconolactonase: CC1_33560.
3. 6-Phospho-D-gluconate <=> D-Ribulose 5-phosphate. Reaction R01528 or R10221. No gene is listed for this step.
4. D-Ribulose 5-phosphate <=> D-Xylulose 5-phosphate. Reaction R01529 (CC1_25000), as in step 4 of reaction sequence 14.
5. From the product of step 3: D-Ribulose 5-phosphate <=> D-Ribose 5-phosphate. Reaction R01056 (CC1_07340), as in step 5 of reaction sequence 14.
6. D-Ribose 5-phosphate + D-Xylulose 5-phosphate <=> Sedoheptulose 7-phosphate + D-Glyceraldehyde 3-phosphate. Reaction R01641 (CC1_24740), as in step 3 of reaction sequence 14.
7. Sedoheptulose 7-phosphate + D-Glyceraldehyde 3-phosphate <=> D-Erythrose 4-phosphate + D-Fructose 6-phosphate. Reaction R08575 (CC1_27670), as in step 2 of reaction sequence 14.
8. D-Erythrose 4-phosphate + D-Xylulose 5-phosphate <=> D-Fructose 6-phosphate + D-Glyceraldehyde 3-phosphate. Reaction R01067 (CC1_24740), as in step 1 of reaction sequence 14.
9. D-Fructose 6-phosphate <=> alpha-D-Glucose 6-phosphate. Reaction R13199 (CC1_12410, CC1_13280), as in step 2 of reaction sequence 5.
10. alpha-D-Glucose 6-phosphate <=> beta-D-Glucose 6-phosphate (R02739, EC 5.3.1.9). Catalysed by glucose-6-phosphate isomerase: CC1_12410, CC1_13280.

[Reaction sequence 33 (genes listed for only part of it)]
1. L-Aspartate <=> 4-Phospho-L-aspartate. Reaction R00480 (CC1_07250), as in step 1 of reaction sequence 7.
2. 4-Phospho-L-aspartate <=> L-Aspartate 4-semialdehyde. Reaction R02291 (CC1_33020), as in step 2 of reaction sequence 7.
3. L-Aspartate 4-semialdehyde <=> L-Homoserine. Reaction R01773 or R01775. No gene is listed for this step.
4. L-Homoserine <=> O-Succinyl-L-homoserine. Succinyl-CoA + L-Homoserine <=> CoA + O-Succinyl-L-homoserine (R01777, EC 2.3.1.46). Catalysed by homoserine O-succinyltransferase/O-acetyltransferase: CC1_32220.
5. O-Succinyl-L-homoserine <=> L-Cystathionine. O-Succinyl-L-homoserine + L-Cysteine <=> L-Cystathionine + Succinate (R03260, EC 2.5.1.48). Catalysed by cystathionine gamma-synthase: CC1_03450.
6. From the product of step 3: L-Homoserine <=> O-Phospho-L-homoserine. ATP + L-Homoserine <=> ADP + O-Phospho-L-homoserine (R01771, EC 2.7.1.39). Catalysed by phosphoserine / homoserine phosphotransferase: CC1_03980.
7. O-Phospho-L-homoserine <=> L-Cystathionine. Reaction R13363. No gene is listed for this step.
8. L-Cystathionine <=> L-Homocysteine. L-Cystathionine + H2O <=> L-Homocysteine + Ammonia + Pyruvate (R01286, EC 4.4.1.13). Catalysed by cysteine-S-conjugate beta-lyase: CC1_29210.
9. L-Homocysteine <=> L-Methionine. 5-Methyltetrahydrofolate + L-Homocysteine <=> Tetrahydrofolate + L-Methionine (R00946, EC 2.1.1.13). Catalysed by 5-methyltetrahydrofolate--homocysteine methyltransferase: CC1_34090; methionine synthase / methylenetetrahydrofolate reductase (NADH): CC1_34080.

[Reaction sequence 34 (genes listed for only part of it)]
1. D-Glyceraldehyde 3-phosphate + Pyruvate <=> 1-Deoxy-D-xylulose 5-phosphate. Pyruvate + D-Glyceraldehyde 3-phosphate <=> 1-Deoxy-D-xylulose 5-phosphate + CO2 (R05636, EC 2.2.1.7). Catalysed by 1-deoxy-D-xylulose-5-phosphate synthase: CC1_01150.
2. 1-Deoxy-D-xylulose 5-phosphate <=> 2-C-Methyl-D-erythritol 4-phosphate. Reaction R05688. No gene is listed for this step.
3. 2-C-Methyl-D-erythritol 4-phosphate <=> 4-(Cytidine 5'-diphospho)-2-C-methyl-D-erythritol. 2-C-Methyl-D-erythritol 4-phosphate + CTP <=> 4-(Cytidine 5'-diphospho)-2-C-methyl-D-erythritol + Diphosphate (R05633, EC 2.7.7.60). Catalysed by 2-C-methyl-D-erythritol 4-phosphate cytidylyltransferase: CC1_16200.
4. 4-(Cytidine 5'-diphospho)-2-C-methyl-D-erythritol <=> 2-Phospho-4-(cytidine 5'-diphospho)-2-C-methyl-D-erythritol. 4-(Cytidine 5'-diphospho)-2-C-methyl-D-erythritol + ATP <=> 2-Phospho-4-(cytidine 5'-diphospho)-2-C-methyl-D-erythritol + ADP (R05634, EC 2.7.1.148). Catalysed by 4-diphosphocytidyl-2-C-methyl-D-erythritol kinase: CC1_12630.
5. 2-Phospho-4-(cytidine 5'-diphospho)-2-C-methyl-D-erythritol <=> 2-C-Methyl-D-erythritol 2,4-cyclodiphosphate. 2-Phospho-4-(cytidine 5'-diphospho)-2-C-methyl-D-erythritol <=> 2-C-Methyl-D-erythritol 2,4-cyclodiphosphate + CMP (R05637, EC 4.6.1.12). Catalysed by 2-C-methyl-D-erythritol 2,4-cyclodiphosphate synthase: CC1_20450.
6. 2-C-Methyl-D-erythritol 2,4-cyclodiphosphate <=> 1-Hydroxy-2-methyl-2-butenyl 4-diphosphate. 2-C-Methyl-D-erythritol 2,4-cyclodiphosphate + 2 Reduced ferredoxin <=> 1-Hydroxy-2-methyl-2-butenyl 4-diphosphate + H2O + 2 Oxidized ferredoxin (R08689, EC 1.17.7.1). Catalysed by (E)-4-hydroxy-3-methylbut-2-enyl-diphosphate synthase: CC1_29910. Alternatively: 1-Hydroxy-2-methyl-2-butenyl 4-diphosphate + H2O + Oxidized flavodoxin <=> 2-C-Methyl-D-erythritol 2,4-cyclodiphosphate + Reduced flavodoxin (R10859, EC 1.17.7.3). Catalysed by (E)-4-hydroxy-3-methylbut-2-enyl-diphosphate synthase: CC1_29910.
7. 1-Hydroxy-2-methyl-2-butenyl 4-diphosphate <=> Isopentenyl diphosphate. 1-Hydroxy-2-methyl-2-butenyl 4-diphosphate + 2 Reduced ferredoxin + 2 H+ <=> Isopentenyl diphosphate + 2 Oxidized ferredoxin + H2O (R05884, EC 1.17.7.4). Catalysed by 4-hydroxy-3-methylbut-2-en-1-yl diphosphate reductase: CC1_18460.
8. Isopentenyl diphosphate <=> Dimethylallyl diphosphate. Reaction R01123. No gene is listed for this step.

[Reaction sequence 35 (genes listed for only part of it)]
1. Malonyl-[acyl-carrier protein] <=> Malonyl-[acp] methyl ester. Reaction R09543. No gene is listed for this step.
2. Malonyl-[acp] methyl ester <=> 3-Ketoglutaryl-[acp] methyl ester. Malonyl-[acp] methyl ester + Malonyl-[acyl-carrier protein] <=> 3-Ketoglutaryl-[acp] methyl ester + CO2 + Acyl-carrier protein (R10115, EC 2.3.1.179). Catalysed by 3-oxoacyl-[acyl-carrier-protein] synthase II: CC1_24300.
3. 3-Ketoglutaryl-[acp] methyl ester <=> 3-Hydroxyglutaryl-[acp] methyl ester. 3-Ketoglutaryl-[acp] methyl ester + NADPH + H+ <=> 3-Hydroxyglutaryl-[acp] methyl ester + NADP+ (R10116, EC 1.1.1.100). Catalysed by 3-oxoacyl-[acyl-carrier protein] reductase: CC1_00450, CC1_24310.
4. 3-Hydroxyglutaryl-[acp] methyl ester <=> Enoylglutaryl-[acp] methyl ester. 3-Hydroxyglutaryl-[acp] methyl ester <=> Enoylglutaryl-[acp] methyl ester + H2O (R10117, EC 4.2.1.59). Catalysed by 3-hydroxyacyl-[acyl-carrier-protein] dehydratase: CC1_24280.
5. Enoylglutaryl-[acp] methyl ester <=> Glutaryl-[acp] methyl ester. Reaction R10118. No gene is listed for this step.
6. Glutaryl-[acp] methyl ester <=> 3-Ketopimeloyl-[acp] methyl ester. Glutaryl-[acp] methyl ester + Malonyl-[acyl-carrier protein] <=> 3-Ketopimeloyl-[acp] methyl ester + CO2 + Acyl-carrier protein (R10119, EC 2.3.1.179). Catalysed by 3-oxoacyl-[acyl-carrier-protein] synthase II: CC1_24300.
7. 3-Ketopimeloyl-[acp] methyl ester <=> 3-Hydroxypimeloyl-[acp] methyl ester. 3-Ketopimeloyl-[acp] methyl ester + NADPH + H+ <=> 3-Hydroxypimeloyl-[acp] methyl ester + NADP+ (R10120, EC 1.1.1.100). Catalysed by 3-oxoacyl-[acyl-carrier protein] reductase: CC1_00450, CC1_24310.
8. 3-Hydroxypimeloyl-[acp] methyl ester <=> Enoylpimeloyl-[acp] methyl ester. 3-Hydroxypimeloyl-[acp] methyl ester <=> Enoylpimeloyl-[acp] methyl ester + H2O (R10121, EC 4.2.1.59). Catalysed by 3-hydroxyacyl-[acyl-carrier-protein] dehydratase: CC1_24280.
9. Enoylpimeloyl-[acp] methyl ester <=> Pimeloyl-[acyl-carrier protein] methyl ester. Reaction R10122. No gene is listed for this step.
10. Pimeloyl-[acyl-carrier protein] methyl ester <=> Pimeloyl-[acyl-carrier protein]. Reaction R09725. No gene is listed for this step.

[Reaction sequence 36]
1. L-Glutamyl-tRNA(Glu) <=> (S)-4-Amino-5-oxopentanoate. L-Glutamyl-tRNA(Glu) + NADPH + H+ <=> (S)-4-Amino-5-oxopentanoate + tRNA(Glu) + NADP+ (R04109, EC 1.2.1.70). Catalysed by glutamyl-tRNA reductase: CC1_32770.
2. (S)-4-Amino-5-oxopentanoate <=> 5-Aminolevulinate. 5-Aminolevulinate <=> (S)-4-Amino-5-oxopentanoate (R02272, EC 5.4.3.8). Catalysed by glutamate-1-semialdehyde 2,1-aminomutase: CC1_32810.

The pathway described above: Metabolic pathways - Pseudocoprococcus catus
KEGG pathway cct01100
